One subsystem of EMBL GEMs Lactococcus garvieae ATCC 49156, a genome-scale metabolic model of Lactococcus garvieae ATCC 49156: 18 reactions and 27 genes.
The model file names no subsystems; reactions are grouped by the subsystem or pathway that their identifiers have in BiGG, VMH, KEGG or MetaCyc, so a group may be only a fragment of its pathway.

1. Enolase, EC 4.2.1.11
   D-Glycerate 2-phosphate <=> H2O + Phosphoenolpyruvate  (cytosol)
   Genes: eno

2. Pyruvate kinase, EC 2.7.1.40
   ADP + H+ + Phosphoenolpyruvate => ATP + Pyruvate  (cytosol)
   Genes: pyk

3. L-lactate dehydrogenase, EC 1.1.1.27
   L-Lactate + NAD+ <=> H+ + NADH + Pyruvate  (cytosol)
   Genes: I6G86_RS08485 or I6G86_RS09720

4. Pyruvate dehydrogenase, EC 2.3.1.12
   CoA + NAD+ + Pyruvate => Acetyl-CoA + CO2 + NADH  (cytosol)
   Genes: (lpdA and I6G86_RS01665 and I6G86_RS01670) or (lpdA and I6G86_RS01665 and I6G86_RS01670 and WP_014024097.1)

5. Glycine-cleavage complex, EC 1.8.1.4
   NAD+ + Dihydrolipolprotein => H+ + NADH + Lipoylprotein  (cytosol)
   Genes: lpdA

6. Phosphoglycerate mutase, EC 5.4.2.12
   D-Glycerate 2-phosphate <=> 3-Phospho-D-glycerate  (cytosol)
   Genes: I6G86_RS00800 or I6G86_RS00795 or I6G86_RS09715

7. Phosphoglycerate kinase, EC 2.7.2.3
   3-Phospho-D-glycerate + ATP <=> 3-Phospho-D-glyceroyl phosphate + ADP  (cytosol)
   Genes: I6G86_RS02890

8. Glyceraldehyde-3-phosphate dehydrogenase, EC 1.2.1.59
   Glyceraldehyde 3-phosphate + NAD+ + Phosphate <=> 3-Phospho-D-glyceroyl phosphate + H+ + NADH  (cytosol)
   Genes: WP_014025533.1

9. Fructose-bisphosphate aldolase, EC 4.1.2.13
   D-Fructose 1,6-bisphosphate <=> Dihydroxyacetone phosphate + Glyceraldehyde 3-phosphate  (cytosol)
   Genes: I6G86_RS03800 or WP_014025194.1

10. Triose-phosphate isomerase, EC 5.3.1.1
   Dihydroxyacetone phosphate <=> Glyceraldehyde 3-phosphate  (cytosol)
   Genes: WP_004258230.1

11. Fructose-bisphosphatase, EC 3.1.3.11
   D-Fructose 1,6-bisphosphate + H2O => D-Fructose 6-phosphate + Phosphate  (cytosol)
   Genes: WP_014025205.1

12. Phosphofructokinase, EC 2.7.1.11
   ATP + D-Fructose 6-phosphate => ADP + D-Fructose 1,6-bisphosphate + H+  (cytosol)
   Genes: pfkA

13. Glucose-6-phosphate isomerase, EC 5.3.1.9
   D-Glucose 6-phosphate <=> D-Fructose 6-phosphate  (cytosol)
   Genes: I6G86_RS02470

14. Glucose-6-phosphate phosphatase, EC 3.1.3.9
   D-Glucose 6-phosphate + H2O => D-Glucose + Phosphate  (cytosol)
   Genes: WP_014024104.1 or WP_014025278.1

15. Hexokinase (D-glucose:ATP), EC 2.7.1.2
   ATP + D-Glucose => ADP + D-Glucose 6-phosphate + H+  (cytosol)
   Genes: WP_014025405.1

16. Glycogen phosphorylase
   Glycogen + Phosphate => D-Glucose 1-phosphate  (cytosol)
   Genes: WP_014025185.1

17. Glucose-1-phosphate adenylyltransferase, EC 2.7.7.27
   ATP + D-Glucose 1-phosphate + H+ => ADPglucose + Diphosphate  (cytosol)
   Genes: galU or WP_014025187.1 or WP_014025188.1

18. Glycogen synthase (ADPGlc), EC 2.4.1.21
   ADPglucose => ADP + Glycogen + H+  (cytosol)
   Genes: WP_014025186.1

Genes: eno, I6G86_RS03800, WP_014025194.1, WP_014025205.1, WP_014024104.1, WP_014025278.1, WP_014025533.1, lpdA, WP_014025185.1, WP_014025186.1, galU, WP_014025187.1, WP_014025188.1, WP_014025405.1, I6G86_RS08485, I6G86_RS09720, I6G86_RS01665, I6G86_RS01670, WP_014024097.1, pfkA, I6G86_RS02470, I6G86_RS02890, I6G86_RS00800, I6G86_RS00795, I6G86_RS09715, pyk, WP_004258230.1

Subsystem: Glycolysis / Gluconeogenesis